Salmonella_SEED_model (hariszaf/Salmonella-infantis-GEM): beta-Alanine metabolism
Organism: an organism or community that the file does not name
8 reactions and 11 genes.
The model file names no subsystems; reactions are grouped by the subsystem or pathway that their identifiers have in BiGG, VMH, KEGG or MetaCyc, so a group may be only a fragment of its pathway.

reaction | equation | compartment | EC | gene rule | PMID
N-Acetyl-beta-alanine amidohydrolase | H2O + N-Acetyl-beta-alanine ⇌ Acetate + beta-Alanine | cytosol_0 | 3.5.1.21 | fig|6666666.963724.peg.1353 | -
beta alanine 2 oxoglutarate aminotransferase | 2-Oxoglutarate + beta-Alanine ⇌ L-Glutamate + 3-Oxopropanoate | cytosol_0 | 2.6.1.19, 2.6.1.55 | fig|6666666.963724.peg.3317 | -
3-hydroxypropanoate:NAD+ oxidoreductase | NAD + Hydracrylic acid ⇌ NADH + H+ + 3-Oxopropanoate | cytosol_0 | 1.1.1.59 | fig|6666666.963724.peg.2096 | -
3 aminopropanal NAD plus oxidoreductase | NADH + 2 H+ + beta-Alanine ⇌ H2O + NAD + 3-Aminopropanal | cytosol_0 | 1.2.1.-, 1.2.1.19, 1.2.1.3 | fig|6666666.963724.peg.1641 | -
Pantoate beta alanine ligase AMP forming | ATP + beta-Alanine + Pantoate → PPi + AMP + 2 H+ + PAN | cytosol_0 | 6.3.2.1 | fig|6666666.963724.peg.761 | -
3-Hydroxypropionyl-CoA hydro-lyase | 3-Hydroxypropanoyl-CoA ⇌ H2O + Acrylyl-CoA | cytosol_0 | 4.2.1.116, 4.2.1.17 | (fig|6666666.963724.peg.3265 or fig|6666666.963724.peg.2860 or fig|6666666.963724.peg.2861) or fig|6666666.963724.peg.4585 | -
beta alanyl CoA ammonia lyase acryloyl CoA forming | beta-Alanyl-CoA ⇌ NH3 + Acrylyl-CoA | cytosol_0 | 4.3.1.6 | fig|6666666.963724.peg.4126 | -
L aspartate 1 carboxy lyase beta alanine forming | L-Aspartate + H+ → CO2 + beta-Alanine | cytosol_0 | 4.1.1.11, 4.1.1.15 | fig|6666666.963724.peg.762 | -